A KEGG organism pathway
Organism: Pseudomonas putida GB-1 (Prokaryotes > Bacteria > other Gammaproteobacteria > Pseudomonas)
Projected from a reference pathway through KEGG orthologs, so not all of it need apply to this organism.

[Reaction sequence 1 (genes listed for only part of it)]
(1) Triacylglycerol => 1,2-Diacyl-sn-glycerol. Triacylglycerol + H2O <=> 1,2-Diacyl-sn-glycerol + Fatty acid (R02250, EC 3.1.1.3). Catalysed by triacylglycerol lipase: PputGB1_4911.
(2) 1,2-Diacyl-sn-glycerol => 1-Acylglycerol. 1,2-Diacyl-sn-glycerol + H2O <=> 1-Acylglycerol + Fatty acid (R02687, EC 3.1.1.3). Catalysed by triacylglycerol lipase: PputGB1_4911.
(3) 1-Acylglycerol => Glycerol. Reaction R01351. No gene is listed for this step.

[Further reactions]
sn-Glycerol 3-phosphate => 1-Acyl-sn-glycerol 3-phosphate. sn-Glycerol 3-phosphate + Acyl-CoA <=> 1-Acyl-sn-glycerol 3-phosphate + CoA (R00851, EC 2.3.1.15). Catalysed by glycerol-3-phosphate O-acyltransferase: PputGB1_1126.
1-Acyl-sn-glycerol 3-phosphate => Phosphatidate. Phosphatidate + CoA <=> 1-Acyl-sn-glycerol 3-phosphate + Acyl-CoA (R02241, EC 2.3.1.51). Catalysed by 1-acyl-sn-glycerol-3-phosphate acyltransferase: PputGB1_0074, PputGB1_1422.
Glycerol => sn-Glycerol 3-phosphate. ATP + Glycerol <=> ADP + sn-Glycerol 3-phosphate (R00847, EC 2.7.1.30). Catalysed by glycerol kinase: PputGB1_4337.
Acyl phosphate + sn-Glycerol 3-phosphate => 1-Acyl-sn-glycerol 3-phosphate. Acyl phosphate + sn-Glycerol 3-phosphate <=> 1-Acyl-sn-glycerol 3-phosphate + Orthophosphate (R12241, EC 2.3.1.275). Catalysed by acyl phosphate:glycerol-3-phosphate acyltransferase: PputGB1_0422.
1,2-Diacyl-sn-glycerol => Phosphatidate. ATP + 1,2-Diacyl-sn-glycerol <=> ADP + Phosphatidate (R02240, EC 2.7.1.107). Catalysed by diacylglycerol kinase (ATP): PputGB1_1238.
D-Glyceraldehyde <=> D-Glycerate. D-Glyceraldehyde + NAD+ + H2O <=> D-Glycerate + NADH + H+ (R01752, EC 1.2.1.3). Catalysed by aldehyde dehydrogenase (NAD+): PputGB1_2186.
D-Glycerate => 2-Phospho-D-glycerate. D-Glycerate + ATP <=> 2-Phospho-D-glycerate + ADP (R08572, EC 2.7.1.165). Catalysed by glycerate 2-kinase: PputGB1_2672; glycerate 2-kinase: PputGB1_3865.
Glycerol <=> D-Glyceraldehyde. Glycerol + NADP+ <=> D-Glyceraldehyde + NADPH + H+ (R01041, EC 1.1.1.2). Catalysed by alcohol dehydrogenase (NADP+): PputGB1_2071.
Acyl-[acyl-carrier protein] => Acyl phosphate. Acyl-[acyl-carrier protein] + Orthophosphate <=> Acyl phosphate + Acyl-carrier protein (R12240, EC 2.3.1.274). Catalysed by phosphate acyltransferase: PputGB1_1488.

The pathway described above: Glycerolipid metabolism - Pseudomonas putida GB-1
KEGG pathway ppg00561
Class: Metabolism > Lipid metabolism
